coefficient_update (AzizBenA/iABA974_SoF1_GEM): Aromatic Compound degradation
Organism: an organism or community that the file does not name
6 reactions and 5 genes.
The model file names no subsystems; reactions are grouped by the subsystem or pathway that their identifiers have in BiGG, VMH, KEGG or MetaCyc, so a group may be only a fragment of its pathway.

reaction | equation | compartment | EC | gene rule | PMID
BZDH: Benzaldehyde dehydrogenase | Benzaldehyde + H2O + Nicotinamide adenine dinucleotide <-> Benzoate + 2 H+ + Nicotinamide adenine dinucleotide - reduced | cytosol | 1.2.1.28, 1.2.1.29 | AAFOLC_10255 | -
SUCBZT1: Succinyl:benzoate CoA transferase | Benzoate + 4 H+ + Succinyl-CoA <-> Benzoyl-CoA + Succinate | cytosol | - | AAFOLC_20945 | -
BSCT: Benzoylsuccinyl-CoA thiolase | Coenzyme A + O-Succinylbenzoyl-CoA + 4 H+ <-> Benzoyl-CoA + Succinyl-CoA | cytosol | - | AAFOLC_19135 | -
PICH: Phenylitaconyl-CoA hydratase | H2O + E-Phenylitaconyl-CoA <-> (Hydroxymethylphenyl)succinyl-CoA | cytosol | 4.2.1.- | AAFOLC_19125 | -
HMPSCD: 2-[hydroxy(phenyl)methyl]-succinyl-CoA dehydrogenase | (Hydroxymethylphenyl)succinyl-CoA + Nicotinamide adenine dinucleotide <-> H+ + Nicotinamide adenine dinucleotide - reduced + O-Succinylbenzoyl-CoA | cytosol | - | AAFOLC_19130 | -
VNDH_2: 4-hydroxybenzaldehyde dehydrogenase | 4-Hydroxybenzaldehyde + H2O + Nicotinamide adenine dinucleotide <-> 4-Hydroxybenzoate + 2 H+ + Nicotinamide adenine dinucleotide - reduced | cytosol | 1.2.1.28, 1.2.1.64 | AAFOLC_10255 | -